One subsystem of AGORA2 Streptococcus pneumoniae 2061617, a genome-scale metabolic model of Streptococcus pneumoniae 2061617, version 2.01: 4 reactions and 4 genes.

reaction | equation | compartment | EC | gene rule | PMID
Adenine Phosphoribosyltransferase | Adenine + 5-Phospho-alpha-D-ribose 1-diphosphate → AMP + Diphosphate | cytosol | 2.4.2.7, 2.4.2.8 | AMCSP02_RS10360 | -
Guanine Phosphoribosyltransferase | Guanine + 5-Phospho-alpha-D-ribose 1-diphosphate → GMP + Diphosphate | cytosol | 2.4.2.22, 2.4.2.7, 2.4.2.8 | AMCSP02_RS13470 | -
Hypoxanthine Phosphoribosyltransferase (Hypoxanthine) | Hypoxanthine + 5-Phospho-alpha-D-ribose 1-diphosphate → IMP + Diphosphate | cytosol | 2.4.2.8 | AMCSP02_RS13470 | -
uracil phosphoribosyltransferase | 5-Phospho-alpha-D-ribose 1-diphosphate + uracil → Diphosphate + UMP | cytosol | 2.4.2.9 | (AMCSP02_RS06795 or AMCSP02_RS09245) and AMCSP02_RS09245 | -

Subsystem: Nucleotide salvage pathway